One subsystem of Path2Models BMID000000141423, a genome-scale metabolic model of Vibrio cholerae IEC224: 46 reactions and 38 genes.
The model assigns no subsystems; reactions are grouped by the KEGG pathway of their KEGG reaction, so a group may be only a fragment of its pathway. Arrows are two-way because the pipeline did not curate directions.

1. L-Glutamate:ammonia ligase (ADP-forming), EC 6.3.1.2
   H(+) + L-glutamine zwitterion + ADP + phosphate ⇌ NH4(+) + ATP + L-glutamate  (intracellular)
   Genes: O3Y_13135 or O3Y_02105

2. L-glutamate:NAD+ oxidoreductase (deaminating), EC 1.4.1.2, 1.4.1.3, 1.4.1.4
   H2O + NAD(+) + L-glutamate ⇌ H(+) + NADH(2-) + NH4(+) + 2-oxoglutarate  (intracellular)
   Genes: O3Y_06950 or O3Y_11365 or O3Y_11370 or O3Y_11375 or O3Y_11380

3. N2-Acetyl-L-ornithine:2-oxoglutarate aminotransferase, EC 2.6.1.11
   2-oxoglutarate + N(2)-acetyl-L-ornithine zwitterion ⇌ 2-acetamido-5-oxopentanoate + L-glutamate  (intracellular)
   Genes: O3Y_12535

4. N-acetyl-L-glutamate-5-semialdehyde:NADP+ 5-oxidoreductase (phosphrylating), EC 1.2.1.38
   H(+) + N-acetyl-L-gamma-glutamyl phosphate(3-) + NADPH ⇌ 2-acetamido-5-oxopentanoate + NADP(+) + phosphate  (intracellular)
   Genes: O3Y_12660

5. (S)-1-pyrroline-5-carboxylate:NADP+ oxidoreductase, EC 1.5.1.12
   2 H2O + (S)-1-pyrroline-5-carboxylate + NADP(+) ⇌ H(+) + NADPH + L-glutamate  (intracellular)
   Genes: O3Y_18503

6. L-Glutamine amidohydrolase, EC 1.4.1.13, 1.4.7.1, 3.5.1.2, 3.5.1.38, 4.3.3.6, 6.3.5.4, 6.3.5.5
   H2O + L-glutamine zwitterion ⇌ NH4(+) + L-glutamate  (intracellular)
   Genes: O3Y_02105 or O3Y_13135

7. (S)-1-pyrroline-5-carboxylate:NAD+ oxidoreductase, EC 1.5.1.-, 1.5.1.12
   2 H2O + (S)-1-pyrroline-5-carboxylate + NAD(+) ⇌ H(+) + NADH(2-) + L-glutamate  (intracellular)
   Genes: O3Y_18503

8. acetyl-CoA:L-glutamate N-acetyltransferase, EC 2.1.4.1, 2.3.1.1
   H(+) + CoA + N-acetyl-L-glutamate(2-) ⇌ acetyl-CoA(4-) + L-glutamate  (intracellular)
   Genes: O3Y_11125

9. acetyl-CoA:putrescine N-acetyltransferase, EC 2.3.1.57
   H(+) + N-acetylputrescinium + CoA ⇌ putrescine + acetyl-CoA(4-)  (intracellular)
   Genes: O3Y_17933

10. Agmatine amidinohydrolase, EC 3.5.3.11
   H2O + agmatinium(2+) ⇌ urea + putrescine  (intracellular)
   Genes: O3Y_17333

11. L-ornithine carboxy-lyase (putrescine-forming), EC 4.1.1.17
   H(+) + L-ornithinium(1+) ⇌ putrescine + CO(2)  (intracellular)
   Genes: O3Y_18463

12. L-arginine carboxy-lyase (agmatine-forming), EC 4.1.1.19
   H(+) + L-argininium(1+) ⇌ CO(2) + agmatinium(2+)  (intracellular)
   Genes: O3Y_17338

13. carboxyspermidine carboxy-lyase (spermidine-forming), EC 4.1.1.-, 4.1.1.96
   H(+) + carboxyspermidine ⇌ spermidine(3+) + CO(2)  (intracellular)
   Genes: O3Y_07885

14. carboxynorspermidine carboxy-lyase (norspermidine-forming), EC 4.1.1.-, 4.1.1.96
   H(+) + carboxynorspermidine ⇌ CO(2) + bis(3-azaniumylpropyl)azanium  (intracellular)
   Genes: O3Y_07885

15. carboxyspermidine:NADP+ oxidoreductase, EC 1.5.1.43
   H2O + NADP(+) + carboxyspermidine ⇌ H(+) + putrescine + L-aspartate 4-semialdehyde + NADPH  (intracellular)
   Genes: O3Y_07890

16. carboxynorspermidine:NADP+ oxidoreductase, EC 1.5.1.-, 1.5.1.43
   H2O + NADP(+) + carboxynorspermidine ⇌ H(+) + propane-1,3-diamine + L-aspartate 4-semialdehyde + NADPH  (intracellular)
   Genes: O3Y_07890

17. N-Acetylputrescine acetylhydrolase, EC 3.5.1.62
   putrescine + acetate ⇌ N-acetylputrescinium + H2O  (intracellular)
   Genes: O3Y_17933

18. N-succinyl-L-glutamate amidohydrolase, EC 3.5.1.96
   succinate(2-) + L-glutamate ⇌ N-(3-carboxylatopropanoyl)-L-glutamate(3-) + H2O  (intracellular)
   Genes: O3Y_05780

19. N-succinyl-L-glutamate 5-semialdehyde:NAD+ oxidoreductase, EC 1.2.1.71
   2 H(+) + NADH(2-) + N-(3-carboxylatopropanoyl)-L-glutamate(3-) ⇌ N-succinyl-L-glutamic 5-semialdehyde(2-) + H2O + NAD(+)  (intracellular)
   Genes: O3Y_12525

20. L-Proline:NAD+ 5-oxidoreductase, EC 1.5.1.2, 1.5.99.8
   H(+) + H(+) + NADH(2-) + (S)-1-pyrroline-5-carboxylate ⇌ L-proline + NAD(+)  (intracellular)
   Genes: O3Y_02135 or O3Y_18503

21. trans-4-Hydroxy-L-proline:NAD+ 5-oxidoreductase, EC 1.5.1.12, 1.5.1.2
   H(+) + H(+) + NADH(2-) + 1-pyrroline-3-hydroxy-5-carboxylate ⇌ NAD(+) + trans-4-hydroxy-L-proline zwitterion  (intracellular)
   Genes: O3Y_02135

22. trans-4-Hydroxy-L-proline:NADP+ 5-oxidoreductase, EC 1.5.1.12, 1.5.1.2
   H(+) + H(+) + NADPH + 1-pyrroline-3-hydroxy-5-carboxylate ⇌ NADP(+) + trans-4-hydroxy-L-proline zwitterion  (intracellular)
   Genes: O3Y_02135

23. trans-4-Hydroxy-L-proline:(acceptor) oxidoreductase, EC 1.5.-.-, 1.5.1.12, 1.5.99.8
   H(+) + FADH2 + 1-pyrroline-3-hydroxy-5-carboxylate ⇌ trans-4-hydroxy-L-proline zwitterion + FAD  (intracellular)
   Genes: O3Y_02135

24. L-Proline:NADP+ 5-oxidoreductase, EC 1.5.1.2
   2 H(+) + (S)-1-pyrroline-5-carboxylate + NADPH ⇌ L-proline + NADP(+)  (intracellular)
   Genes: O3Y_02135 or O3Y_18503

25. L-1-Pyrroline-3-hydroxy-5-carboxylate:NADP+ oxidoreductase, EC 1.5.1.12
   2 H2O + NADP(+) + 1-pyrroline-3-hydroxy-5-carboxylate ⇌ H(+) + 4-hydroxy-L-glutamate(1-) + NADPH  (intracellular)
   Genes: O3Y_18503

26. L-1-Pyrroline-3-hydroxy-5-carboxylate:NAD+ oxidoreductase, EC 1.5.1.-, 1.5.1.12
   2 H2O + NAD(+) + 1-pyrroline-3-hydroxy-5-carboxylate ⇌ H(+) + NADH(2-) + 4-hydroxy-L-glutamate(1-)  (intracellular)
   Genes: O3Y_18503

27. L-erythro-4-Hydroxyglutamate:NAD+ oxidoreductase, EC 1.5.1.12, 1.5.99.8
   H2O + L-4-hydroxyglutamate semialdehyde + NAD(+) ⇌ 2 H(+) + NADH(2-) + 4-hydroxy-L-glutamate(1-)  (intracellular)
   Genes: O3Y_18503

28. L-Glutamate 5-semialdehyde:NAD+ oxidoreductase, EC 1.5.1.12
   H2O + L-glutamic 5-semialdehyde zwitterion + NAD(+) ⇌ 2 H(+) + NADH(2-) + L-glutamate  (intracellular)
   Genes: O3Y_18503

29. ATP:L-glutamate 5-phosphotransferase, EC 2.7.2.11
   ATP + L-glutamate ⇌ L-gamma-glutamyl phosphate(2-) + ADP  (intracellular)
   Genes: O3Y_10940

30. L-glutamate-5-semialdehyde:NADP+ 5-oxidoreductase (phosphorylating), EC 1.2.1.41
   H(+) + L-gamma-glutamyl phosphate(2-) + NADPH ⇌ L-glutamic 5-semialdehyde zwitterion + NADP(+) + phosphate  (intracellular)
   Genes: O3Y_10935

31. 4-Aminobutyraldehyde:NAD+ oxidoreductase, EC 1.2.1.3
   H2O + 4-ammoniobutanal + NADP(+) ⇌ 2 H(+) + 4-aminobutanoate + NADPH  (intracellular)
   Genes: O3Y_03810 or O3Y_08820

32. 4-aminobutanal:NAD+ 1-oxidoreductase, EC 1.2.1.-, 1.2.1.19, 1.2.1.3
   H2O + 4-ammoniobutanal + NAD(+) ⇌ 2 H(+) + NADH(2-) + 4-aminobutanoate  (intracellular)
   Genes: O3Y_03810 or O3Y_08820

33. N4-Acetylaminobutanal:NAD+ oxidoreductase, EC 1.2.1.3
   2 H(+) + NADH(2-) + 4-acetamidobutanoate ⇌ 4-acetamidobutanal + H2O + NAD(+)  (intracellular)
   Genes: O3Y_03810 or O3Y_08820

34. L-Arginine,NADPH:oxygen oxidoreductase (nitric-oxide-forming), EC 1.14.13.165, 1.14.13.39
   4 H2O + 2 L-citrulline zwitterion + 2 nitric oxide + 3 NADP(+) ⇌ H(+) + 4 dioxygen + 3 NADPH + 2 L-argininium(1+)  (intracellular)
   Genes: O3Y_01960

35. 2-(Nomega-L-arginino)succinate arginine-lyase (fumarate-forming), EC 4.3.2.1
   L-argininium(1+) + fumarate(2-) ⇌ (N(omega)-L-arginino)succinate(1-)  (intracellular)
   Genes: O3Y_12645

36. L-Citrulline:L-aspartate ligase (AMP-forming), EC 6.3.4.5
   H(+) + diphosphate(3-) + AMP + (N(omega)-L-arginino)succinate(1-) ⇌ L-citrulline zwitterion + ATP + L-aspartate(1-)  (intracellular)
   Genes: O3Y_12650

37. Carbamoyl-phosphate:L-ornithine carbamoyltransferase, EC 2.1.3.3
   H(+) + L-citrulline zwitterion + phosphate ⇌ L-ornithinium(1+) + carbamoyl phosphate(2-)  (intracellular)
   Genes: O3Y_12015

38. N2-Acetyl-L-ornithine amidohydrolase, EC 3.5.1.14, 3.5.1.16
   H2O + N(2)-acetyl-L-ornithine zwitterion ⇌ L-ornithinium(1+) + acetate  (intracellular)
   Genes: O3Y_12665

39. N2-Acetyl-L-ornithine:L-glutamate N-acetyltransferase, EC 2.3.1.35
   L-ornithinium(1+) + N-acetyl-L-glutamate(2-) ⇌ N(2)-acetyl-L-ornithine zwitterion + L-glutamate  (intracellular)
   Genes: O3Y_12665

40. L-Glutamate:NADP+ oxidoreductase (deaminating), EC 1.4.1.13, 1.4.1.2, 1.4.1.3, 1.4.1.4
   H2O + NADP(+) + L-glutamate ⇌ H(+) + NH4(+) + 2-oxoglutarate + NADPH  (intracellular)
   Genes: O3Y_06950 or O3Y_11365 or O3Y_11370 or O3Y_11375 or O3Y_11380

41. L-Arginine iminohydrolase, EC 3.5.3.15, 3.5.3.6
   H2O + L-argininium(1+) ⇌ NH4(+) + L-citrulline zwitterion  (intracellular)
   Genes: O3Y_01960

42. N-acetyl-L-citrulline amidohydrolase, EC 3.5.1.16, 3.5.1.-
   H2O + N-acetyl-L-citrullinate ⇌ L-citrulline zwitterion + acetate  (intracellular)
   Genes: O3Y_12665

43. succinyl-CoA:L-arginine N2-succinyltransferase, EC 2.3.1.109
   H(+) + CoA + N(2)-(3-carboxylatopropionyl)-L-arginine(1-) ⇌ L-argininium(1+) + succinyl-CoA(5-)  (intracellular)
   Genes: O3Y_12530

44. L-proline:(acceptor) oxidoreductase, EC 1.5.99.8
   H(+) + AH2 + (S)-1-pyrroline-5-carboxylate ⇌ L-proline + an oxidized electron acceptor  (intracellular)
   Genes: O3Y_18503 or O3Y_02135

45. ATP:N-acetyl-L-glutamate 5-phosphotransferase, EC 2.7.2.8
   ATP + N-acetyl-L-glutamate(2-) ⇌ N-acetyl-L-gamma-glutamyl phosphate(3-) + ADP  (intracellular)
   Genes: O3Y_12655

46. D-4-Hydroxy-2-oxoglutarate glyoxylate-lyase, EC 4.1.1.3, 4.1.2.14, 4.1.3.16
   pyruvate + glyoxylate ⇌ D-4-hydroxy-2-oxoglutarate  (intracellular)
   Genes: O3Y_02590 or O3Y_02595 or O3Y_02600 or O3Y_03685 or O3Y_03690 or O3Y_03695 or O3Y_01330

Genes: O3Y_12650, O3Y_12645, O3Y_06950, O3Y_11365, O3Y_11370, O3Y_11375, O3Y_11380, O3Y_13135, O3Y_02105, O3Y_18503, O3Y_12015, O3Y_11125, O3Y_12655, O3Y_12660, O3Y_12535, O3Y_12665, O3Y_02135, O3Y_02590, O3Y_02595, O3Y_02600, O3Y_03685, O3Y_03690, O3Y_03695, O3Y_01330, O3Y_17338, O3Y_17333, O3Y_12530, O3Y_12525, O3Y_05780, O3Y_18463, O3Y_10940, O3Y_10935, O3Y_03810, O3Y_08820, O3Y_17933, O3Y_01960, O3Y_07885, O3Y_07890

Subsystem: Arginine and proline metabolism